One subsystem of AGORA 1.03 Campylobacter jejuni jejuni 81-176, a genome-scale metabolic model of Campylobacter jejuni jejuni 81-176: 18 reactions and 3 genes.

- L-alanyl-L-aspartate + Water ⇌ L-alanine + L-aspartate(1-) in the cytosol. Hydrolysis of L-alanyl-L-aspartate, encoded by 6666666.58933.peg.995 or 6666666.58933.peg.1628 or 6666666.58933.peg.937.
- L-alanyl-L-glutamine + Water ⇌ L-alanine + L-glutamine in the cytosol. Hydrolysis of L-alanyl-L-glutamine, encoded by 6666666.58933.peg.995 or 6666666.58933.peg.1628 or 6666666.58933.peg.937.
- L-alanyl-L-glutamate + Water ⇌ L-alanine + L-glutamate(1-) in the cytosol. Hydrolysis of L-alanyl-L-glutamate, encoded by 6666666.58933.peg.995 or 6666666.58933.peg.1628 or 6666666.58933.peg.937.
- L-alanylglycine + Water ⇌ L-alanine + Glycine in the cytosol. Hydrolysis of L-alanylglycine, encoded by 6666666.58933.peg.995 or 6666666.58933.peg.1628 or 6666666.58933.peg.937.
- L-alanyl-L-histidine + Water ⇌ L-alanine + L-histidine in the cytosol. Hydrolysis of L-alanyl-L-histidine, encoded by 6666666.58933.peg.995 or 6666666.58933.peg.1628 or 6666666.58933.peg.937.
- L-alanyl-L-leucine + Water ⇌ L-alanine + L-leucine in the cytosol. Hydrolysis of L-alanyl-L-leucine, encoded by 6666666.58933.peg.995 or 6666666.58933.peg.1628 or 6666666.58933.peg.937.
- L-alanyl-L-threonine + Water ⇌ L-alanine + L-threonine in the cytosol. Hydrolysis of L-alanyl-L-threonine, encoded by 6666666.58933.peg.995 or 6666666.58933.peg.1628 or 6666666.58933.peg.937.
- Water + L-methionyl-L-alanine ⇌ L-alanine + L-methionine in the cytosol. Hydrolysis of L-methionyl-L-alanine, encoded by 6666666.58933.peg.1628 or 6666666.58933.peg.937 or 6666666.58933.peg.995.
- Glycyl-L-methionine + Water ⇌ Glycine + L-methionine in the cytosol. Hydrolysis of Glycyl-L-methionine, encoded by 6666666.58933.peg.995 or 6666666.58933.peg.1628 or 6666666.58933.peg.937.
- Glycyl-L-asparagine + Water ⇌ L-asparagine + Glycine in the cytosol. Hydrolysis of Glycyl-L-asparagine, encoded by 6666666.58933.peg.995 or 6666666.58933.peg.1628 or 6666666.58933.peg.937.
- Glycyl-L-aspartate + Water ⇌ L-aspartate(1-) + Glycine in the cytosol. Hydrolysis of Glycyl-L-aspartate, encoded by 6666666.58933.peg.995 or 6666666.58933.peg.1628 or 6666666.58933.peg.937.
- Glycyl-L-glutamine + Water ⇌ L-glutamine + Glycine in the cytosol. Hydrolysis of Glycyl-L-glutamine, encoded by 6666666.58933.peg.995 or 6666666.58933.peg.1628 or 6666666.58933.peg.937.
- Glycyl-L-glutamate + Water ⇌ L-glutamate(1-) + Glycine in the cytosol. Hydrolysis of Glycyl-L-glutamate, encoded by 6666666.58933.peg.995 or 6666666.58933.peg.1628 or 6666666.58933.peg.937.
- Glycylleucine + Water ⇌ Glycine + L-leucine in the cytosol. Hydrolysis of Glycylleucine (EC 3.4.11.2), encoded by 6666666.58933.peg.995 or 6666666.58933.peg.1628 or 6666666.58933.peg.937.
- Glycylphenylalanine + Water ⇌ Glycine + L-phenylalanine in the cytosol. Hydrolysis of Glycylphenylalanine (EC 3.4.11.2, 3.4.13), encoded by 6666666.58933.peg.995 or 6666666.58933.peg.1628 or 6666666.58933.peg.937.
- Glycylproline + Water ⇌ Glycine + L-proline in the cytosol. Hydrolysis of Prolylglycine (EC 3.4.13.18), encoded by 6666666.58933.peg.995 or 6666666.58933.peg.1628 or 6666666.58933.peg.937.
- Glycyl-L-tyrosine + Water ⇌ Glycine + L-tyrosine in the cytosol. Hydrolysis of Glycyl-L-tyrosine, encoded by 6666666.58933.peg.995 or 6666666.58933.peg.1628 or 6666666.58933.peg.937.
- Gly-Cys + Water → L-cysteine + Glycine in the cytosol. Gly-Cys aminopeptidase, encoded by 6666666.58933.peg.995 or 6666666.58933.peg.1628 or 6666666.58933.peg.937.

Genes: 6666666.58933.peg.995, 6666666.58933.peg.1628, 6666666.58933.peg.937

Subsystem: Peptide metabolism